blankName (saracardoso/Metabolic_Models): Alanine, aspartate and glutamate metabolism
Organism: Homo sapiens
37 reactions and 37 genes.

1. MAR03822, EC 1.5.1.12
   1-pyrroline-5-carboxylate + 2 H2O + NAD+ -> glutamate + H+ + NADH  (mitochondria)
   Genes: ALDH4A1
   KEGG R00707; MetaNetX MNXR102301 Closed in the default model.

2. MAR03802, EC 1.4.1.3
   AKG + 2 H+ + NADH + NH3 <-> glutamate + H2O + NAD+  (mitochondria)
   Genes: GLUD1 or GLUD2
   Evidence: PMID 11254391, 3377777
   KEGG R00243; MetaNetX MNXR100085

3. MAR03804, EC 1.4.1.3
   AKG + 2 H+ + NADPH + NH3 <-> glutamate + H2O + NADP+  (mitochondria)
   Genes: GLUD1 or GLUD2
   Evidence: PMID 11254391, 3377777
   KEGG R00248; MetaNetX MNXR100086

4. MAR03827, EC 2.6.1.1
   AKG + aspartate <-> glutamate + OAA  (mitochondria)
   Genes: GOT2
   Evidence: PMID 3207426, 7499788, 7719646
   KEGG R00355; MetaNetX MNXR96079

5. MAR04109, EC 2.6.1.2
   AKG + alanine <-> glutamate + pyruvate  (mitochondria)
   Genes: GPT2
   Evidence: PMID 15663181, 2088925, 454616
   Rhea 19456, 19453; KEGG R00258; MetaNetX MNXR95698

6. MAR04693, EC 2.6.1.19
   4-aminobutyrate + AKG <-> glutamate + succinate semialdehyde  (mitochondria)
   Genes: ABAT
   KEGG R01648; MetaNetX MNXR95186

7. MAR04287, EC 1.2.1.16
   H2O + NADP+ + succinate semialdehyde -> 2 H+ + NADPH + succinate  (mitochondria)
   Genes: LDHA
   Evidence: PMID 4066712, 7814412
   Rhea 13214, 13213; KEGG R00714; MetaNetX MNXR104541

8. MAR04285, EC 1.2.1.24, 1.2.1.16
   H2O + NAD+ + succinate semialdehyde -> 2 H+ + NADH + succinate  (mitochondria)
   Genes: ALDH5A1 or KIAA0319
   Evidence: PMID 3190233, 656447, 7616245, 7814412
   Rhea 13218, 13217; KEGG R00713; MetaNetX MNXR104540 Closed in the default model.

9. Formation of 4-Hydroxy-Butyrate (MAR11565), EC 2.3.1.9
   H+ + NADH + succinate semialdehyde -> NAD+ + 4-Hydroxy-Butyrate  (mitochondria)
   Evidence: PMID 9553943, 3126356

10. MAR04197, EC 2.6.1.15, 2.6.1.63
   glutamine + pyruvate -> 2-oxoglutaramate + alanine  (mitochondria)
   Genes: AADAT or KYAT3
   Evidence: PMID 12850267, 1296212, 3003500, 4762917, 4797019, 4822504, 5059882
   KEGG R00576; MetaNetX MNXR105309

11. MAR04115, EC 3.5.1.3
   2-oxoglutaramate + H2O -> AKG + H+ + NH3  (mitochondria)
   Genes: NIT2
   Evidence: PMID 3003502, 319948, 4436326, 5114531, 894284
   KEGG R00269; MetaNetX MNXR105306

12. MAR03865, EC 2.6.1.1, 2.6.1.7
   3-sulfinoalanine + AKG + H+ -> 3-sulfinylpyruvic acid + glutamate  (mitochondria)
   Genes: GOT2
   KEGG R02619

13. MAR06780, EC 2.6.1.5, 2.6.1.57, 2.6.1.1
   AKG + tyrosine -> 4-hydroxyphenylpyruvate + glutamate  (mitochondria)
   Genes: GOT2 or TAT
   KEGG R00734

14. MAR03862, EC 3.4.19.5
   asparagine + H2O -> aspartate + H+ + NH3  (mitochondria)
   Genes: ASRGL1 or ASPG
   KEGG R00485; MetaNetX MNXR96056 Closed in the default model.

15. MAR08626
   acetyl-CoA + aspartate -> CoA + H+ + N-acetyl-L-aspartate  (mitochondria)
   Genes: ASPNAT
   KEGG R00487; MetaNetX MNXR96087 Closed in the default model.

16. MAR03870, EC 1.8.1.7
   GSSG + H+ + NADPH -> 2 GSH + NADP+  (mitochondria)
   Genes: GSR
   Evidence: PMID 10708558, 10781871, 1154381, 12821209, 237922, 3003504, 31912, 4380255, 6170346, 8981046, 9621574
   Rhea 11742, 11740; KEGG R00115; MetaNetX MNXR100098 Closed in the default model.

17. MAR03873, EC 6.3.4.16
   2 ATP + CO2 + H2O + NH3 -> 2 ADP + carbamoyl-phosphate + 2 H+ + Pi  (mitochondria)
   Genes: CPS1
   Evidence: PMID 15897806, 175068, 2893372, 3886433, 4347313, 7248316
   KEGG R00149; MetaNetX MNXR96884

18. MAR08654, EC 6.3.4.16
   2 ATP + HCO3- + NH3 -> 2 ADP + carbamoyl-phosphate + H+ + Pi  (mitochondria)
   Genes: CPS1
   MetaNetX MNXR96487

19. MAR03892, EC 3.5.1.2, 3.5.1.38
   glutamine + H2O -> glutamate + H+ + NH3  (mitochondria)
   Genes: GLS
   Evidence: PMID 11015561, 11130979, 17267261, 6704422
   Rhea 15890, 15889; KEGG R00256; MetaNetX MNXR100030

20. MAR04118, EC 1.8.1.7
   GSSG + H+ + NADPH -> 2 GSH + NADP+  (cytosol)
   Genes: GSR
   Evidence: PMID 10708558, 10781871, 1154381, 12821209, 237922, 3003504, 31912, 4380255, 6170346, 8981046, 9621574
   Rhea 11742, 11740; KEGG R00115; MetaNetX MNXR100098

21. MAR06969, EC 3.5.1.15
   H2O + N-acetyl-L-asparagine -> acetate + asparagine  (cytosol)
   Genes: ASPA or ACY3
   Evidence: PMID 10837925, 8252036
   MetaNetX MNXR103711 Closed in the default model.

22. MAR04172, EC 3.5.1.1, 3.5.1.38
   asparagine + H2O -> aspartate + H+ + NH3  (cytosol)
   Genes: ASRGL1 or ASPG
   Evidence: PMID 4311065, 4894450
   KEGG R00485; MetaNetX MNXR96056 Closed in the default model.

23. MAR03811, EC 6.3.4.5
   aspartate + ATP + citrulline -> AMP + argininosuccinate + H+ + PPi  (cytosol)
   Genes: ASS1
   Evidence: PMID 12055339, 518841, 6194510, 650761, 652976, 7776957
   KEGG R01954; MetaNetX MNXR95949 Closed in the default model.

24. MAR03813, EC 4.3.2.1
   arginine + fumarate <-> argininosuccinate  (cytosol)
   Genes: ASL or CRCP
   Evidence: PMID 11092456, 12055339
   KEGG R01086; MetaNetX MNXR95948

25. MAR03829, EC 2.6.1.1
   AKG + aspartate -> glutamate + OAA  (cytosol)
   Genes: GOT1 or GOT1L1
   Evidence: PMID 3207426, 7499788, 7719646
   KEGG R00355; MetaNetX MNXR96079 Closed in the default model.

26. MAR03890, EC 6.3.1.2
   ATP + glutamate + NH3 -> ADP + glutamine + Pi  (cytosol)
   Genes: GLUL or LGSN
   Evidence: PMID 11080211, 1356223, 14583610, 16213501, 7595668, 8838581, 9053810
   KEGG R00253; MetaNetX MNXR100024 Closed in the default model.

27. MAR09802, EC 3.5.1.2, 3.5.1.38
   glutamine + H2O -> glutamate + H+ + NH3  (cytosol)
   Genes: GLS2
   Evidence: PMID 11015561, 11130979, 17267261, 6704422
   Rhea 15890, 15889; KEGG R00256; MetaNetX MNXR100030 Closed in the default model.

28. MAR04690, EC 4.1.1.15
   glutamate + H+ -> 4-aminobutyrate + CO2  (cytosol)
   Genes: GAD1 or GAD2
   KEGG R00261; MetaNetX MNXR95942 Closed in the default model.

29. MAR06970, EC 2.6.1.2
   (S)-2-aminobutanoate + AKG <-> 2-oxobutyrate + glutamate  (cytosol)
   Genes: GPT
   Evidence: PMID 6820415
   MetaNetX MNXR103594

30. MAR03903, EC 6.3.5.4
   aspartate + ATP + glutamine + H2O -> AMP + asparagine + glutamate + H+ + PPi  (cytosol)
   Genes: ASNS
   Evidence: PMID 4216348
   KEGG R00578; MetaNetX MNXR96059

31. MAR04196, EC 2.6.1.15, 2.6.1.63
   glutamine + pyruvate -> 2-oxoglutaramate + alanine  (cytosol)
   Genes: KYAT1
   Evidence: PMID 12850267, 1296212, 3003500, 4762917, 4797019, 4822504, 5059882
   KEGG R00576; MetaNetX MNXR105309

32. MAR04114, EC 3.5.1.3
   2-oxoglutaramate + H2O -> AKG + H+ + NH3  (cytosol)
   Genes: NIT2
   Evidence: PMID 3003502, 319948, 4436326, 5114531, 894284
   KEGG R00269; MetaNetX MNXR105306

33. MAR03899, EC 2.6.1.2
   AKG + alanine -> glutamate + pyruvate  (cytosol)
   Genes: GPT
   Evidence: PMID 15663181, 2088925, 454616
   Rhea 19456, 19453; KEGG R00258; MetaNetX MNXR95698 Closed in the default model.

34. MAR07642
   D-alanine <-> alanine  (cytosol)
   Genes: PLPBP
   KEGG R00401; MetaNetX MNXR95693

35. MAR03831, EC 4.3.1.1
   aspartate -> fumarate + H+ + NH3  (cytosol)
   Genes: FH
   KEGG R00490 Closed in the default model.

36. MAR07641, EC 1.4.3.1
   D-aspartate + H2O + O2 -> H+ + H2O2 + NH3 + OAA  (peroxisome)
   Genes: DDO
   Rhea 12513, 12512; KEGG R00359; MetaNetX MNXR97153

37. MAR08628, EC 3.5.1.15
   H2O + N-acetyl-L-aspartate -> acetate + aspartate  (cytosol)
   Genes: ASPA or ACY3
   KEGG R00488; MetaNetX MNXR101806 Closed in the default model.

Genes: GLUD1, GLUD2, ASS1, ASL, CRCP, ALDH4A1, GOT2, GOT1, GOT1L1, FH, ASRGL1, ASPG, GSR, CPS1, GLUL, LGSN, GLS, GLS2, GPT, ASNS, GPT2, NIT2, KYAT1, AADAT, KYAT3, LDHA, GAD1, GAD2, ABAT, TAT, ASPA, ACY3, DDO, PLPBP, ASPNAT, ALDH5A1, KIAA0319